Thiamine metabolism in an organism or community that the file does not name
Subsystem of bin41.mdl (vicru93/Community-scale-metabolic-modelling-in-AD), a genome-scale metabolic model of an organism or community that the file does not name. It holds 3 reactions and 6 genes.
The model file names no subsystems; reactions are grouped by the subsystem or pathway that their identifiers have in BiGG, VMH, KEGG or MetaCyc, so a group may be only a fragment of its pathway.

reaction | equation | compartment | EC | gene rule | PMID
ATP:thiamine diphosphotransferase | ATP + Thiamin → AMP + TPP + H+ | cytosol | 2.7.6.2 | bin41_SPAdes_re-assembly_contigs.fa_assembly.RAST.CDS.652 and bin41_SPAdes_re-assembly_contigs.fa_assembly.RAST.CDS.652_mRNA | -
1-Deoxy-D-xylulose-5-phosphate pyruvate-lyase (carboxylating) | Pyruvate + H+ + Glyceraldehyde3-phosphate → CO2 + 1-deoxy-D-xylulose5-phosphate | cytosol | 2.2.1.7 | bin41_SPAdes_re-assembly_contigs.fa_assembly.RAST.CDS.406 and bin41_SPAdes_re-assembly_contigs.fa_assembly.RAST.CDS.406_mRNA | -
ATP:thiamin-phosphate phosphotransferase | ATP + H+ + Thiamine phosphate → ADP + TPP | cytosol | 2.7.4.16 | bin41_SPAdes_re-assembly_contigs.fa_assembly.RAST.CDS.27 and bin41_SPAdes_re-assembly_contigs.fa_assembly.RAST.CDS.27_mRNA | -